Ochrobactrum_A_rhizosphaerae_MAG_03__testmultiplegenomes.RAST.fbamodel (TheMEMOLab/SalmonMicrobialGenomeAtlas_SMGA): Glycerophospholipid metabolism
Organism: an organism or community that the file does not name
5 reactions and 5 genes.
The model file names no subsystems; reactions are grouped by the subsystem or pathway that their identifiers have in BiGG, VMH, KEGG or MetaCyc, so a group may be only a fragment of its pathway.

1. sn-Glycero-3-phosphocholine glycerophosphohydrolase, EC 3.1.4.2, 3.1.4.46
   H2O + Glycerophosphocholine => H+ + Glycerol-3-phosphate + Choline  (cytosol_0)
   Genes: Ochrobactrum_A_rhizosphaerae_MAG_03__testmultiplegenomes.RAST.CDS.2923 or Ochrobactrum_A_rhizosphaerae_MAG_03__testmultiplegenomes.RAST.CDS.3261 or Ochrobactrum_A_rhizosphaerae_MAG_03__testmultiplegenomes.RAST.CDS.587

2. sn-Glycerol-3-phosphate:NADP+ 2-oxidoreductase, EC 1.1.1.94
   NADP + Glycerol-3-phosphate <=> NADPH + H+ + Glycerone-phosphate  (cytosol_0)
   Genes: Ochrobactrum_A_rhizosphaerae_MAG_03__testmultiplegenomes.RAST.CDS.360

3. sn-Glycerol-3-phosphate:NAD+ 2-oxidoreductase, EC 1.1.1.8, 1.1.1.94
   NAD + Glycerol-3-phosphate <=> NADH + H+ + Glycerone-phosphate  (cytosol_0)
   Genes: Ochrobactrum_A_rhizosphaerae_MAG_03__testmultiplegenomes.RAST.CDS.360

4. sn-Glycerol-3-phosphate:(acceptor) 2-oxidoreductase, EC 1.1.5.3, 1.1.99.5
   FAD + H+ + Glycerol-3-phosphate <=> Glycerone-phosphate + FADH2  (cytosol_0)
   Genes: Ochrobactrum_A_rhizosphaerae_MAG_03__testmultiplegenomes.RAST.CDS.2610

5. sn-Glycero-3-phosphoethanolamine glycerophosphohydrolase, EC 3.1.4.2, 3.1.4.46
   H2O + Glycerophosphoethanolamine => H+ + Glycerol-3-phosphate + Aminoethanol  (cytosol_0)
   Genes: Ochrobactrum_A_rhizosphaerae_MAG_03__testmultiplegenomes.RAST.CDS.3261 or Ochrobactrum_A_rhizosphaerae_MAG_03__testmultiplegenomes.RAST.CDS.2923 or Ochrobactrum_A_rhizosphaerae_MAG_03__testmultiplegenomes.RAST.CDS.587